One subsystem of SRR9205558.asm1 (Gibbons-Lab/2021_microbiome_course_data), a genome-scale metabolic model of an organism or community that the file does not name: 6 reactions and 3 genes.
The model file names no subsystems; reactions are grouped by the subsystem or pathway that their identifiers have in BiGG, VMH, KEGG or MetaCyc, so a group may be only a fragment of its pathway.

- ATP + Benzoate + CoA + 4 H+ -> AMP + Benzoyl-CoA + Diphosphate in the cytosol. Benzoate CoA ligase (EC 6.2.1.25), encoded by k141_116_407. Rhea 10132, 10133; KEGG R01422; MetaNetX MNXR96223.
- CoA + 4 H+ + O-Succinylbenzoyl-CoA <-> Benzoyl-CoA + Succinyl-CoA in the cytosol. Benzoylsuccinyl-CoA thiolase, no gene assigned. MetaNetX MNXR96324.
- Benzoate + 4 H+ + Succinyl-CoA <-> Benzoyl-CoA + Succinate in the cytosol. Succinyl:benzoate CoA transferase, encoded by k141_108_205. MetaNetX MNXR104614.
- 4-Hydroxybenzoate + Succinyl-CoA <-> 4 hydroxybenoyl CoA + Succinate in the cytosol. Succinyl:4-hydroxybenzoate CoA transferase, encoded by k141_108_205. MetaNetX MNXR104615.
- 4-Hydroxybenzoate + ATP + CoA -> 4 hydroxybenoyl CoA + AMP + Diphosphate in the cytosol. 4-hydroxybenzoate--coenzyme A ligase (EC 6.2.1.27), encoded by k141_116_407. Rhea 23116, 23117; KEGG R01300; MetaNetX MNXR96224.
- (Hydroxymethylphenyl)succinyl-CoA + NAD+ <-> H+ + NADH + O-Succinylbenzoyl-CoA in the cytosol. 2-[hydroxy(phenyl)methyl]-succinyl-CoA dehydrogenase, encoded by k141_108_244. MetaNetX MNXR100668.

Genes: k141_116_407, k141_108_244, k141_108_205

Subsystem: Aromatic Compound degradation